Organism: Saccharomyces cerevisiae S288C
Source: YMDB

Proteins:
Probable 1-acyl-sn-glycerol-3-phosphate acyltransferase (SLC1, YDL052C, P33333); Glycerol-3-phosphate O-acyltransferase 1 (GPT1, YBL011W, P32784); Glycerol-3-phosphate O-acyltransferase 2 (GPT2, YKR067W, P36148); Lysophospholipid acyltransferase (ALE1, YOR175C, Q08548); CDP-diacylglycerol--glycerol-3-phosphate 3-phosphatidyltransferase (PGS1, YCL004W, P25578); Phosphatidate cytidylyltransferase (CDS1, YBR029C, P38221); Cardiolipin synthase (CRD1, YDL142C, Q07560); Lipase 5 (TGL5, YOR081C, Q12043); Lipase 4 (TGL4, YKR089C, P36165); Phosphatidylglycerophosphatase GEP4, mitochondrial (GEP4, YHR100C, P38812); Taz1p (N1NWI7); Cld1p (N1P9W4); Mitochondrial distribution and morphology protein 35 (MDM35, YKL053C-A, O60200); Mitochondrial distribution and morphology protein 10 (MDM10, YAL010C, P18409); Maintenance of mitochondrial morphology protein 1 (MMM1, YLL006W, P41800); Mitochondrial distribution and morphology protein 34 (MDM34, YGL219C, P53083); Phosphatidate cytidylyltransferase, mitochondrial (TAM41, YGR046W, P53230); Protein UPS1, mitochondrial (UPS1, YLR193C, Q05776); Lysophosphatidic acid:oleoyl-CoA acyltransferase 1 (LOA1, YPR139C, Q06508); Mitochondrial distribution and morphology protein 12 (MDM12, YOL009C, Q92328)

Metabolites:
Coenzyme A; Glycerol 3-phosphate; Pyrophosphate; LPA(16:0/0:0); Cytidine triphosphate; Palmityl-CoA; Dihydroxyacetone phosphate; Cytidine monophosphate; NADPH; NADP; hexadec-2-enoyl-CoA; palmitoyl-CoA; hydron; water; phosphate; PA(16:0/16:1(9Z)); CL(15:1(9Z)/15:1(11Z)/18:0/24:0); 1-MLCL(0:0/16:0/16:0/16:0); 2-MLCL(16:0/16:0/16:0/0:0); CDP-DG(15:1(9Z)/15:1(11Z)); CDP-DG(18:0/24:0); PA(15:1(9Z)/15:1(11Z)); PGP(15:1(9Z)/15:1(11Z)); PG(15:1(9Z)/15:1(11Z)); Glycerone phosphate

Reactions of these enzymes among the pathway's metabolites:
1. PA(15:1(9Z)/15:1(11Z)) + Hydrogen Ion + Cytidine triphosphate => Pyrophosphate + CDP-DG(15:1(9Z)/15:1(11Z)); enzyme: Phosphatidate cytidylyltransferase (CDS1), Phosphatidate cytidylyltransferase, mitochondrial (TAM41)
2. CDP-DG(15:1(9Z)/15:1(11Z)) + Glycerol 3-phosphate => PGP(15:1(9Z)/15:1(11Z)) + Hydrogen Ion + Cytidine monophosphate; enzyme: CDP-diacylglycerol--glycerol-3-phosphate 3-phosphatidyltransferase (PGS1)
3. PGP(15:1(9Z)/15:1(11Z)) + Water => Phosphate + PG(15:1(9Z)/15:1(11Z)); enzyme: Phosphatidylglycerophosphatase GEP4, mitochondrial (GEP4)
4. PG(15:1(9Z)/15:1(11Z)) + CDP-DG(18:0/24:0) => Cytidine monophosphate + Hydrogen Ion + CL(15:1(9Z)/15:1(11Z)/18:0/24:0); enzyme: Cardiolipin synthase (CRD1)
5. CL(15:1(9Z)/15:1(11Z)/18:0/24:0) => 1-MLCL(0:0/16:0/16:0/16:0); enzyme: Cld1p (N1P9W4)
6. 2-MLCL(16:0/16:0/16:0/0:0) => CL(15:1(9Z)/15:1(11Z)/18:0/24:0); enzyme: Taz1p (N1NWI7)

Pathway: Cardiolipin Biosynthesis CL(15:1(9Z)/15:1(11Z)/18:0/24:0) (PW012177)